Terpenoid backbone biosynthesis in Mycobacterium gilvum (strain PYR-GCK)
Subsystem of Path2Models BMID000000141073, a genome-scale metabolic model of Mycobacterium gilvum (strain PYR-GCK). It holds 21 reactions and 45 genes.
The model assigns no subsystems; reactions are grouped by the KEGG pathway of their KEGG reaction, so a group may be only a fragment of its pathway. Arrows are two-way because the pipeline did not curate directions.

1. Acetyl-CoA:acetyl-CoA C-acetyltransferase, EC 2.3.1.16, 2.3.1.9
   CoA + acetoacetyl-CoA(4-) <=> 2 acetyl-CoA(4-)  (intracellular)
   Genes: Mflv_0411 or Mflv_1347 or Mflv_1484 or Mflv_1507 or Mflv_1536 or Mflv_1691 or Mflv_1808 or Mflv_1869 or Mflv_2040 or Mflv_2340 or Mflv_3340 or Mflv_4356 or Mflv_4368 or Mflv_4625

2. 1-Deoxy-D-xylulose-5-phosphate pyruvate-lyase (carboxylating), EC 2.2.1.7
   H(+) + pyruvate + D-glyceraldehyde 3-phosphate <=> CO(2) + 1-deoxy-D-xylulose 5-phosphate(2-)  (intracellular)
   Genes: Mflv_3923 or MetaCyc_GHK8_3969_MONOMER

3. 1-Deoxy-D-xylulose-5-phosphate isomeroreductase, EC 1.1.1.267
   H(+) + NADPH + 1-deoxy-D-xylulose 5-phosphate(2-) <=> 2-C-methyl-D-erythritol 4-phosphate(2-) + NADP(+)  (intracellular)
   Genes: Mflv_4083 or MetaCyc_GHK8_4129_MONOMER

4. CTP: 2-C-Methyl-D-erythritol 4-phosphate cytidylyltransferase, EC 2.7.7.60
   H(+) + diphosphate(3-) + 4-CDP-2-C-methyl-D-erythritol(2-) <=> H(+) + 2-C-methyl-D-erythritol 4-phosphate(2-) + CTP(3-)  (intracellular)
   Genes: Mflv_2528 or Mflv_2529 or MetaCyc_GHK8_2554_MONOMER or MetaCyc_GHK8_2555_MONOMER

5. dimethyallyl diphosphate:NADP+ oxidoreductase, EC 1.17.1.2
   Dimethylallyl diphosphate + H2O + NADP(+) <=> H(+) + NADPH + 1-hydroxy-2-methyl-2-(E)-butenyl 4-diphosphate  (intracellular)
   Genes: Mflv_2079 or MetaCyc_GHK8_2100_MONOMER

6. (E)-4-hydroxy-3-methylbut-2-en-1-yl-diphosphate:oxidized ferredoxin oxidoreductase (hydrating), EC 1.17.7.1
   H(+) + 2-C-methyl-D-erythritol 2,4-cyclic diphosphate(2-) + 2 reduced ferredoxin <=> 2 oxidized ferredoxin + H2O + 1-hydroxy-2-methyl-2-(E)-butenyl 4-diphosphate  (intracellular)
   Genes: Mflv_4081 or MetaCyc_GHK8_4127_MONOMER

7. R08210, EC 1.17.1.2
   Dimethylallyl diphosphate + H2O + NAD(+) <=> H(+) + NADH(2-) + 1-hydroxy-2-methyl-2-(E)-butenyl 4-diphosphate  (intracellular)
   Genes: Mflv_2079

8. isopentenyl-diphosphate:NAD(P)+ oxidoreductase, EC 1.17.1.2
   H2O + NADP(+) + Isopentenyl diphosphate <=> H(+) + NADPH + 1-hydroxy-2-methyl-2-(E)-butenyl 4-diphosphate  (intracellular)
   Genes: Mflv_2079 or MetaCyc_GHK8_2100_MONOMER

9. isopentenyl-diphosphate:NAD+ oxidoreductase, EC 1.17.1.2
   H2O + NAD(+) + Isopentenyl diphosphate <=> H(+) + NADH(2-) + 1-hydroxy-2-methyl-2-(E)-butenyl 4-diphosphate  (intracellular)
   Genes: Mflv_2079

10. geranylgeranyl reductase, EC 1.3.1.83
   H(+) + Geranylgeranyl diphosphate + 3 NADPH <=> 3 NADP(+) + Phytyl diphosphate  (intracellular)
   Genes: MetaCyc_GHK8_4339_MONOMER or MetaCyc_GHK8_5308_MONOMER

11. 2-trans,6-trans-farnesol:NADP+ 1-oxidoreductase, EC 1.1.1.216
   H(+) + (2E,6E)-farnesal + NADPH <=> (2E,6E)-farnesol + NADP(+)  (intracellular)

12. ATP:4-(Cytidine 5'-diphospho)-2-C-methyl-D-erythritol 2-phosphotransferase, EC 2.7.1.148
   H(+) + 4-CDP-2-C-methyl-D-erythritol 2-phosphate + ADP <=> 4-CDP-2-C-methyl-D-erythritol(2-) + ATP  (intracellular)
   Genes: Mflv_1934 or MetaCyc_GHK8_1953_MONOMER

13. 2-Phospho-4-(cytidine 5'-diphospho)-2-C-methyl-D-erythritol CMP-lyase (cyclizing), EC 4.6.1.12
   4-CDP-2-C-methyl-D-erythritol 2-phosphate <=> 2-C-methyl-D-erythritol 2,4-cyclic diphosphate(2-) + CMP  (intracellular)
   Genes: Mflv_1445 or MetaCyc_GHK8_1457_MONOMER

14. Isopentenyl-diphosphate delta3-delta2-isomerase, EC 5.3.3.2
   Dimethylallyl diphosphate <=> Isopentenyl diphosphate  (intracellular)
   Genes: Mflv_1842 or Mflv_4187 or MetaCyc_GHK8_1860_MONOMER or MetaCyc_GHK8_4233_MONOMER

15. GPPSYN-RXN, EC 2.5.1.1, 2.5.1.10, 2.5.1.29
   Dimethylallyl diphosphate + Isopentenyl diphosphate <=> Geranyl diphosphate + diphosphate(3-)  (intracellular)
   Genes: Mflv_1848 or Mflv_2975

16. Z-farnesyl diphosphate synthase, EC 2.5.1.68
   3 H(+) + Geranyl diphosphate + Isopentenyl diphosphate <=> diphosphate(3-) + (2Z,6E)-Farnesyl diphosphate  (intracellular)
   Genes: Mflv_2055

17. (2Z,6E)-farnesyl-diphosphate:isopentenyl-diphosphate farnesylcistransferase (adding 7 isopentenyl units), EC 2.5.1.86
   7 Isopentenyl diphosphate + (2Z,6E)-Farnesyl diphosphate <=> 7 diphosphate(3-) + ω, mono-trans,octa-cis-decaprenyl diphosphate  (intracellular)
   Genes: Mflv_2714

18. Geranyl-diphosphate:isopentenyl-diphosphate geranyltrans-transferase, EC 2.5.1.1, 2.5.1.10, 2.5.1.29
   Geranyl diphosphate + Isopentenyl diphosphate <=> diphosphate(3-) + Farnesyl diphosphate  (intracellular)
   Genes: Mflv_1848 or Mflv_2975

19. trans,trans-Farnesyl-diphosphate:isopentenyl-diphosphate farnesyltranstransferase, EC 2.5.1.29
   Farnesyl diphosphate + Isopentenyl diphosphate <=> diphosphate(3-) + Geranylgeranyl diphosphate  (intracellular)
   Genes: Mflv_1848 or Mflv_2975

20. (2E,6E)-farnesyl-diphosphate:isopentenyl-diphosphate farnesyltranstransferase (adding 4 isopentenyl units), EC 2.5.1.30
   Farnesyl diphosphate + 4 Isopentenyl diphosphate <=> 4 diphosphate(3-) + all-trans-Heptaprenyl diphosphate  (intracellular)
   Genes: Mflv_5253 or MetaCyc_GHK8_5307_MONOMER

21. (2E,6E)-farnesyl-diphosphate:isopentenyl-diphosphate cistransferase (adding 8 isopentenyl units), EC 2.5.1.31
   Farnesyl diphosphate + 8 Isopentenyl diphosphate <=> 8 diphosphate(3-) + Undecaprenyl diphosphate  (intracellular)
   Genes: MetaCyc_GHK8_4802_MONOMER or MetaCyc_GHK8_2076_MONOMER or MetaCyc_GHK8_2745_MONOMER